Pathway: Nitrotoluene degradation - Acidovorax sp. KKS102
KEGG pathway ack00633
Organism: Acidovorax sp. KKS102 (Prokaryotes > Bacteria > Betaproteobacteria > Acidovorax)
Genes are placed on KEGG's reference pathway by orthology. The organism may not use every step.
Class: Metabolism > Xenobiotics biodegradation and metabolism

[Reactions]
- Trinitrotoluene => 4-Hydroxylamino-2,6-dinitrotoluene. Trinitrotoluene + 2 NADPH + 2 H+ <=> 4-Hydroxylamino-2,6-dinitrotoluene + 2 NADP+ + H2O (R08014, EC 1.-.-.-). Catalysed by N-ethylmaleimide reductase: C380_16280, C380_00420.
- Trinitrotoluene => 4-Hydroxylamino-2,6-dinitrotoluene. Trinitrotoluene + 2 NADH + 2 H+ <=> 4-Hydroxylamino-2,6-dinitrotoluene + 2 NAD+ + H2O (R08017, EC 1.-.-.-). Catalysed by N-ethylmaleimide reductase: C380_16280, C380_00420.
- Trinitrotoluene => 2-Hydroxylamino-4,6-dinitrotoluene. Trinitrotoluene + 2 NADH + 2 H+ <=> 2-Hydroxylamino-4,6-dinitrotoluene + 2 NAD+ + H2O (R08042, EC 1.-.-.-). Catalysed by N-ethylmaleimide reductase: C380_16280, C380_00420.
- 2,4-Dinitrotoluene => 4-Methyl-5-nitrocatechol. 2,4-Dinitrotoluene + NADH + Oxygen + H+ <=> 4-Methyl-5-nitrocatechol + NAD+ + Nitrite (R09233, EC 1.14.12.24). Catalysed by naphthalene 1,2-dioxygenase ferredoxin component: C380_09990; naphthalene 1,2-dioxygenase ferredoxin reductase component: C380_10005.
